pyrimidine deoxyribonucleosides salvage in an organism or community that the file does not name
Subsystem of bin_004 (David-Lee86/min-com-choc), a genome-scale metabolic model of an organism or community that the file does not name. It holds 5 reactions and 3 genes.

1. ATP:thymidine 5'-phosphotransferase
   thymidine + ATP -> H+ + dTMP + ADP  (cytosol)
   Genes: bin_004_contig5_55149_55739_-

2. Deoxycytidine aminohydrolase
   H+ + H2O + 2'-deoxycytidine -> 2'-deoxyuridine + ammonium  (cytosol)

3. ATP:deoxyuridine 5'-phosphotransferase
   2'-deoxyuridine + ATP -> H+ + dUMP + ADP  (cytosol)
   Genes: bin_004_contig5_55149_55739_-

4. 5,10-Methylenetetrahydrofolate:dUMP C-methyltransferase
   a 5,10-methylenetetrahydrofolate + dUMP -> dTMP + a 7,8-dihydrofolate  (cytosol)
   Genes: (bin_004_contig3_63217_63768_-) or (bin_004_contig3_63783_64241_-)

5. ATP:deoxycitidine 5'-phosphotransferase
   2'-deoxycytidine + a nucleoside triphosphate -> dCMP + a nucleoside diphosphate + H+  (cytosol)